One subsystem of Mada106 (Talon-Jost/SynCom), a genome-scale metabolic model of an organism or community that the file does not name: 7 reactions.

1. AMP:diphosphate phospho-D-ribosyltransferase, EC 2.4.2.8
   PRPP + Adenine => PPi + H+ + AMP  (cytosol)

2. IMP:diphosphate phospho-D-ribosyltransferase, EC 2.4.2.8
   PRPP + HYXN => PPi + H+ + IMP  (cytosol)

3. GMP:diphosphate 5-phospho-alpha-D-ribosyltransferase, EC 2.4.2.8
   PRPP + Guanine => PPi + H+ + GMP  (cytosol)

4. XMP:pyrophosphate phosphoribosyltransferase, EC 2.4.2.8
   PRPP + XAN => PPi + H+ + XMP  (cytosol)

5. 6-thioinosine 5'-monophosphate:diphosphate phospho-D-ribosyltransferase, EC 2.4.2.8
   PRPP + Mercaptopurine <=> PPi + 6-Thioinosine 5'-monophosphate  (cytosol)

6. 6-methylthiopurine 5'-monophosphate ribonucleotide:diphosphate phospho-D-ribosyltransferase, EC 2.4.2.8
   PRPP + 6-Methylmercaptopurine => PPi + 6-Methylthioinosine-5'-monophosphate  (cytosol)

7. 6-thioguanosine monophosphate:diphosphate phospho-D-ribosyltransferase, EC 2.4.2.8
   PRPP + Thioguanine <=> PPi + 6-Thioguanosine monophosphate  (cytosol)

Subsystem: adenine salvage